Vitamin A metabolism in Bacillus cereus HuA3 9
Subsystem of AGORA2 Bacillus cereus HuA3 9, a genome-scale metabolic model of Bacillus cereus HuA3 9, version 2.01. It holds 4 reactions and 9 genes.

reaction | equation | compartment | EC | gene rule | PMID
RDH1: Retinol Dehydrogenase (All-Trans) | NAD+ + All-trans-Retinol ⇌ H+ + NADH + All-trans-Retinal | cytosol | 1.1.1.1, 1.1.1.105 | IGA_RS00515 or WP_033707615.1 or IGA_RS18785 or WP_016094732.1 or WP_002065668.1 or IGA_RS13015 | -
RETI1: Retinol Isomerase (11-Cis) | All-trans-Retinol ⇌ 11-cis-retinol | cytosol | 5.2.1.7 | WP_002016069.1 | -
HMR_6671: Long-Chain-Alcohol O-Fatty-Acyltransferase | Palmitoyl-CoA (n-C16:0CoA) + 11-cis-retinol ⇌ 11-Cis-Retinyl-Palmitate + CoA | cytosol | 2.3.1.75, 2.3.1.76, 2.3.1.135 | IGA_RS24065 or WP_002016367.1 | -
RTNLAT: Acyl-CoA:retinol O-acyltransferase | Acyl coenzyme A + All-trans-Retinol ⇌ Retinyl Ester + CoA + H+ | cytosol | - | IGA_RS24065 or WP_002016367.1 | -